Cardiolipin Biosynthesis CL(10:0/a-17:0/19:0/19:0) (SMP0179926)

Organism: Homo sapiens
Category: Metabolite Pathway / Metabolic

Reactions among these elements:
1. Dihydroxyacetone phosphate + NADH => Glycerol 3-phosphate + NAD; catalysed by Glycerol-3-phosphate dehydrogenase [NAD(+)], cytoplasmic (GPD1)
2. Decanoyl-CoA + Glycerol 3-phosphate => Coenzyme A + LysoPA(10:0/0:0); catalysed by Glycerol-3-phosphate acyltransferase (GPAM), glycerol-3-phosphate acyltransferase
3. LysoPA(10:0/0:0) + Anteisoheptadecanoyl-CoA => Coenzyme A + PA(10:0/a-17:0); catalysed by 1-Acyl-sn-glycerol-3-phosphate acyltransferase epsilon

Proteins:
Glycerol-3-phosphate dehydrogenase [NAD(+)], cytoplasmic (GPD1, P21695); 1-Acyl-sn-glycerol-3-phosphate acyltransferase epsilon (AGPAT5, Q9NUQ2); Phosphatidate cytidylyltransferase 2 (CDS2, O95674); CDP-diacylglycerol--glycerol-3-phosphate 3-phosphatidyltransferase, mitochondrial (PGS1, Q32NB8); Phosphatidylglycerophosphatase and protein-tyrosine phosphatase 1 (PTPMT1, Q8WUK0); Cardiolipin synthase (CRLS1, Q9UJA2); Glycerol-3-phosphate acyltransferase

Genes in the diagram:
GPAM

Metabolites:
Anteisoheptadecanoyl-CoA; CDP-DG(19:0/19:0); Coenzyme A; Cytidine monophosphate; Cytidine triphosphate; Decanoyl-CoA; Dihydroxyacetone phosphate; Glycerol 3-phosphate; Hydrogen Ion; LysoPA(10:0/0:0); NAD; NADH; PA(10:0/a-17:0); PG(16:0/16:0); Phosphate; Pyrophosphate; Water

Summary:
Cardiolipin (CL) is an important component of the inner mitochondrial membrane where it constitutes about 20% of the total lipid composition. It is essential for the optimal function of numerous enzymes that are involved in mitochondrial energy metabolism (Wikipedia). Cardiolipin biosynthesis occurs mainly in the mitochondria, but there also exists an alternative synthesis route for CDP-diacylglycerol that takes place in the endoplasmic reticulum. This second route may supplement this pathway. All membrane-localized enzymes are coloured dark green in the image. First, dihydroxyacetone phosphate (or glycerone phosphate) from glycolysis is used by the cytosolic enzyme glycerol-3-phosphate dehydrogenase [NAD(+)] to synthesize sn-glycerol 3-phosphate. Second, the mitochondrial outer membrane enzyme glycerol-3-phosphate acyltransferase esterifies an acyl-group to the sn-1 position of sn-glycerol 3-phosphate to form 1-acyl-sn-glycerol 3-phosphate (lysophosphatidic acid or LPA). Third, the enzyme 1-acyl-sn-glycerol-3-phosphate acyltransferase converts LPA into phosphatidic acid (PA or 1,2-diacyl-sn-glycerol 3-phosphate) by esterifying an acyl-group to the sn-2 position of the glycerol backbone. PA is then transferred to the inner mitochondrial membrane to continue cardiolipin synthesis. Fourth, magnesium-dependent phosphatidate cytidylyltransferase catalyzes the conversion of PA into CDP-diacylglycerol. Fifth, CDP-diacylglycerol--glycerol-3-phosphate 3-phosphatidyltransferase synthesizes phosphatidylglycerophosphate (PGP). Sixth, phosphatidylglycerophosphatase and protein-tyrosine phosphatase dephosphorylates PGP to form phosphatidylglycerol (PG). Last, cardiolipin synthase catalyzes the synthesis of cardiolipin by transferring a phosphatidyl group from a second CDP-diacylglycerol to PG. It requires a divalent metal cation cofactor.

References:
PMID 16678169, PMID 21173190, PMID 22409430, PMID 16460752, PMID 24549054, PMID 7772607, PMID 14702039, PMID 17974005